Heme synthesis in Lactobacillus plantarum subsp plantarum ST III
Subsystem of AGORA2 Lactobacillus plantarum subsp plantarum ST III, a genome-scale metabolic model of Lactobacillus plantarum subsp plantarum ST III, version 2.01. It holds 6 reactions and 1 gene.
Reactions are grouped by the subsystem they have in other AGORA2 strains.

1. Ferrochelatase, Cytosol (FCLTc)
   Fe2+ + Protoporphyrin => 2 H+ + Protoheme  (cytoplasm)
   Genes: LPST_RS05325

2. glutamate-1-semialdehyde aminotransferase (G1SAT), EC 5.4.3.8
   L-Glutamate 1-semialdehyde <=> 5-Amino-4-oxopentanoate  (cytoplasm)

3. Porphobilinogen Synthase (PPBNGS), EC 4.2.1.24
   2 5-Amino-4-oxopentanoate => 2 H2O + H+ + Porphobilinogen  (cytoplasm)

4. Hydroxymethylbilane Synthase (HMBS), EC 2.5.1.61, 4.3.1.8
   H2O + 4 Porphobilinogen => Hydroxymethylbilane + 4 Ammonium  (cytoplasm)

5. Uroporphyrinogen-Iii Synthase (UPP3S), EC 4.2.1.75
   Hydroxymethylbilane => H2O + Uroporphyrinogen III  (cytoplasm)

6. Uroporphyrinogen Decarboxylase (Uroporphyrinogen Iii) (UPPDC1), EC 4.1.1.37
   4 H+ + Uroporphyrinogen III => 4 CO2 + Coproporphyrinogen III  (cytoplasm)